One subsystem of Path2Models BMID000000140935, a genome-scale metabolic model of Oceanobacillus iheyensis (strain DSM 14371 / JCM 11309 / KCTC 3954 / HTE831): 11 reactions and 29 genes.
The model assigns no subsystems; reactions are grouped by the KEGG pathway of their KEGG reaction, so a group may be only a fragment of its pathway. Arrows are two-way because the pipeline did not curate directions.

reaction | equation | compartment | EC | gene rule | PMID
(S)-3-Hydroxybutanoyl-CoA hydro-lyase | H2O + crotonoyl-CoA(4-) ⇌ (S)-3-hydroxybutanoyl-CoA(4-) | intracellular | 4.2.1.-, 4.2.1.116, 4.2.1.17, 4.2.1.55 | OB2120 or MetaCyc_GI2A_747_MONOMER | -
(S)-3-Hydroxybutanoyl-CoA:NAD+ oxidoreductase | H(+) + NADH(2-) + acetoacetyl-CoA(4-) ⇌ (S)-3-hydroxybutanoyl-CoA(4-) + NAD(+) | intracellular | 1.1.1.157, 1.1.1.211, 1.1.1.35 | OB2395 or OB0997 or OB3012 | -
4-Trimethylammoniobutanal:NAD+ 1-oxidoreductase | H2O + NAD(+) + 4-trimethylammoniobutanal ⇌ 2 H(+) + NADH(2-) + 4-(trimethylammonio)butanoate | intracellular | 1.2.1.3, 1.2.1.47 | OB0222 or OB0484 or OB0861 or OB1857 or OB2534 or OB2707 or OB2840 | -
Butanoyl-CoA:(acceptor) 2,3-oxidoreductase | H(+) + NADH(2-) + crotonoyl-CoA(4-) ⇌ butanoyl-CoA + NAD(+) | intracellular | 1.3.1.44, 1.3.8.1, 1.3.99.2 | OB1695 or OB0670 or OB0674 or OB2667 or OB3010 or OB3011 | -
butanoyl-CoA:NADP+ 2,3-oxidoreductase | H(+) + crotonoyl-CoA(4-) + NADPH ⇌ butanoyl-CoA + NADP(+) | intracellular | 1.3.1.86 | MetaCyc_GI2A_877_MONOMER or MetaCyc_GI2A_1774_MONOMER | -
Acetyl-CoA:acetyl-CoA C-acetyltransferase | CoA + acetoacetyl-CoA(4-) ⇌ 2 acetyl-CoA(4-) | intracellular | 2.3.1.16, 2.3.1.9 | OB0676 or OB0689 or OB2632 or OB3013 | -
2-Oxoadipate:lipoamde 2-oxidoreductase(decarboxylating and acceptor-succinylating) | 2 H(+) + 2-oxoadipate(2-) + Enzyme N6-(lipoyl)lysine ⇌ CO(2) + [Dihydrolipoyllysine-residue succinyltransferase] S-glutaryldihydrolipoyllysine | intracellular | 1.2.4.2 | OB1089 | -
Glutaryl-CoA:dihydrolipoamide S-succinyltransferase | dihydrolipoylprotein + glutaryl-CoA(5-) ⇌ CoA + [Dihydrolipoyllysine-residue succinyltransferase] S-glutaryldihydrolipoyllysine | intracellular | 2.3.1.61 | OB1090 | -
L-lysine carboxy-lyase (cadaverine-forming) | H(+) + L-lysinium(1+) ⇌ CO(2) + cadaverine | intracellular | 4.1.1.18 | OB0035 or MetaCyc_GI2A_37_MONOMER | -
lysine racemase | L-lysinium(1+) ⇌ D-lysinium(1+) | intracellular | 5.1.1.5, 5.1.1.9 | - | -
D-Lysine:2-oxocarboxylate aminotransferase | a 2-oxocarboxylate + D-lysinium(1+) ⇌ a D-amino acid + 6-amino-2-oxohexanoic acid zwitterion | intracellular | 2.6.1.21 | OB1083 | -

Genes: OB2395, OB0997, OB3012, OB2120, MetaCyc_GI2A_747_MONOMER, OB0676, OB0689, OB2632, OB3013, OB1083, OB1089, OB0035, MetaCyc_GI2A_37_MONOMER, OB0222, OB0484, OB0861, OB1857, OB2534, OB2707, OB2840, OB1090, OB1695, OB0670, OB0674, OB2667, OB3010, OB3011, MetaCyc_GI2A_877_MONOMER, MetaCyc_GI2A_1774_MONOMER

Subsystem: Lysine degradation